Mannan Metabolism in an organism or community that the file does not name
Subsystem of GCF_001421785 (apachecolab/GEM-Generation-Pipeline), a genome-scale metabolic model of an organism or community that the file does not name. It holds 3 reactions and 1 gene.
The model file names no subsystems; reactions are grouped by the subsystem or pathway that their identifiers have in BiGG, VMH, KEGG or MetaCyc, so a group may be only a fragment of its pathway.

1. Mannase
   H2O + Mannotetraose → D-Mannose + Mannotriose (beta-1,4)  (cytosol)
   Genes: WP_056427641.1

2. Mannase
   H2O + Mannotriose (beta-1,4) → D-Mannose + Mannobiose (beta-1,4)  (cytosol)
   Genes: WP_056427641.1

3. Mannase
   H2O + Mannobiose (beta-1,4) → 2 D-Mannose  (cytosol)
   Genes: WP_056427641.1